Pathway: Pentose phosphate pathway - Shigella boydii Sb227 (serotype 4)
KEGG pathway sbo00030
Organism: Shigella boydii Sb227 (serotype 4) (Prokaryotes > Bacteria > Enterobacteria > Shigella)
Genes are placed on KEGG's reference pathway by orthology. The organism may not use every step.
Class: Metabolism > Carbohydrate metabolism

[Pentose phosphate pathway (Pentose phosphate cycle) (module M00004, complete in this genome)]
1) beta-D-Glucose 6-phosphate => D-Glucono-1,5-lactone 6-phosphate. beta-D-Glucose 6-phosphate + NADP+ <=> D-Glucono-1,5-lactone 6-phosphate + NADPH + H+ (R02736, EC 1.1.1.363, 1.1.1.49). Catalysed by glucose-6-phosphate 1-dehydrogenase: zwf (SBO_1160). Alternatively: beta-D-Glucose 6-phosphate + NAD+ <=> D-Glucono-1,5-lactone 6-phosphate + NADH + H+ (R10907, EC 1.1.1.363). Catalysed by glucose-6-phosphate 1-dehydrogenase: zwf.
2) D-Glucono-1,5-lactone 6-phosphate => 6-Phospho-D-gluconate. D-Glucono-1,5-lactone 6-phosphate + H2O <=> 6-Phospho-D-gluconate (R02035, EC 3.1.1.31). Catalysed by 6-phosphogluconolactonase: ybhE (SBO_0654).
3) 6-Phospho-D-gluconate => D-Ribulose 5-phosphate. 6-Phospho-D-gluconate + NADP+ <=> D-Ribulose 5-phosphate + CO2 + NADPH + H+ (R01528, EC 1.1.1.44). Catalysed by 6-phosphogluconate dehydrogenase: gnd (SBO_0858). Alternatively: 6-Phospho-D-gluconate + NAD+ <=> D-Ribulose 5-phosphate + CO2 + NADH + H+ (R10221, EC 1.1.1.343). Catalysed by 6-phosphogluconate dehydrogenase: gnd.
4) D-Ribulose 5-phosphate <=> D-Xylulose 5-phosphate (R01529, EC 5.1.3.1). Catalysed by ribulose-phosphate 3-epimerase: rpe (SBO_3373).
5) From the product of step 3: D-Ribulose 5-phosphate <=> D-Ribose 5-phosphate. D-Ribose 5-phosphate <=> D-Ribulose 5-phosphate (R01056, EC 5.3.1.6). Catalysed by ribose 5-phosphate isomerase A: rpiA (SBO_3079); ribose 5-phosphate isomerase B: rpiB (SBO_4116).
6) D-Ribose 5-phosphate + D-Xylulose 5-phosphate <=> Sedoheptulose 7-phosphate + D-Glyceraldehyde 3-phosphate. Sedoheptulose 7-phosphate + D-Glyceraldehyde 3-phosphate <=> D-Ribose 5-phosphate + D-Xylulose 5-phosphate (R01641, EC 2.2.1.1). Catalysed by transketolase: tktA (SBO_3054).
7) Sedoheptulose 7-phosphate + D-Glyceraldehyde 3-phosphate <=> D-Erythrose 4-phosphate + D-Fructose 6-phosphate (R08575, EC 2.2.1.2). Catalysed by transaldolase: talB (SBO_0009).
8) D-Erythrose 4-phosphate + D-Xylulose 5-phosphate <=> D-Fructose 6-phosphate + D-Glyceraldehyde 3-phosphate. D-Fructose 6-phosphate + D-Glyceraldehyde 3-phosphate <=> D-Erythrose 4-phosphate + D-Xylulose 5-phosphate (R01067, EC 2.2.1.1). Catalysed by transketolase: tktA.
9) D-Fructose 6-phosphate <=> alpha-D-Glucose 6-phosphate. alpha-D-Glucose 6-phosphate <=> D-Fructose 6-phosphate (R13199, EC 5.3.1.9). Catalysed by glucose-6-phosphate isomerase: pgi (SBO_4053).
10) alpha-D-Glucose 6-phosphate <=> beta-D-Glucose 6-phosphate (R02739, EC 5.3.1.9). Catalysed by glucose-6-phosphate isomerase: pgi.

[Entner-Doudoroff pathway, glucose-6P => glyceraldehyde-3P + pyruvate (module M00008, complete in this genome)]
1) beta-D-Glucose 6-phosphate => D-Glucono-1,5-lactone 6-phosphate. Reaction R02736 (zwf), as in step 1 of module M00004.
2) D-Glucono-1,5-lactone 6-phosphate => 6-Phospho-D-gluconate. Reaction R02035 (ybhE), as in step 2 of module M00004.
3) 6-Phospho-D-gluconate => 2-Dehydro-3-deoxy-6-phospho-D-gluconate. 6-Phospho-D-gluconate <=> 2-Dehydro-3-deoxy-6-phospho-D-gluconate + H2O (R02036, EC 4.2.1.12). Catalysed by phosphogluconate dehydratase: edd (SBO_1159).
4) 2-Dehydro-3-deoxy-6-phospho-D-gluconate <=> D-Glyceraldehyde 3-phosphate + Pyruvate (R05605, EC 4.1.2.14). Catalysed by 2-dehydro-3-deoxyphosphogluconate aldolase / (4S)-4-hydroxy-2-oxoglutarate aldolase: eda (SBO_1158).

[Formaldehyde assimilation, ribulose monophosphate pathway (module M00345, partly present)]
1) D-Ribulose 5-phosphate + Formaldehyde <=> D-arabino-Hex-3-ulose 6-phosphate. Reaction R05338. No gene is listed for this step.
2) D-arabino-Hex-3-ulose 6-phosphate <=> D-Fructose 6-phosphate. Reaction R05339. No gene is listed for this step.
3) D-Fructose 6-phosphate => D-Fructose 1,6-bisphosphate. ATP + D-Fructose 6-phosphate <=> ADP + D-Fructose 1,6-bisphosphate (R00756, EC 2.7.1.11). Catalysed by 6-phosphofructokinase 1: pfkA (SBO_3933); 6-phosphofructokinase 2: pfkB (SBO_1367).
4) D-Fructose 1,6-bisphosphate <=> D-Glyceraldehyde 3-phosphate. D-Fructose 1,6-bisphosphate <=> Glycerone phosphate + D-Glyceraldehyde 3-phosphate (R01068, EC 4.1.2.13). Catalysed by fructose-bisphosphate aldolase, class II: fba (SBO_3068); fructose-bisphosphate aldolase, class I: SBO_0918.

[Further reactions]
  D-Ribose 5-phosphate <=> 5-Phospho-alpha-D-ribose 1-diphosphate. ATP + D-Ribose 5-phosphate <=> AMP + 5-Phospho-alpha-D-ribose 1-diphosphate (R01049, EC 2.7.6.1). Catalysed by ribose-phosphate pyrophosphokinase: prsA (SBO_1860).
  2-Dehydro-3-deoxy-D-gluconate => 2-Dehydro-3-deoxy-6-phospho-D-gluconate. ATP + 2-Dehydro-3-deoxy-D-gluconate <=> ADP + 2-Dehydro-3-deoxy-6-phospho-D-gluconate (R01541, EC 2.7.1.45). Catalysed by 2-dehydro-3-deoxygluconokinase: kdgK (SBO_3525).
  D-Fructose 1,6-bisphosphate => D-Fructose 6-phosphate. D-Fructose 1,6-bisphosphate + H2O <=> D-Fructose 6-phosphate + Orthophosphate (R00762, EC 3.1.3.11). Catalysed by fructose-1,6-bisphosphatase II: glpX (SBO_3942), yggF (SBO_3058); fructose-1,6-bisphosphatase I: fbp (SBO_4214).
  alpha-D-Glucose 6-phosphate <=> beta-D-Fructose 6-phosphate (R02740, EC 5.3.1.9). Catalysed by glucose-6-phosphate isomerase: pgi.
  D-Gluconic acid => 6-Phospho-D-gluconate. ATP + D-Gluconic acid <=> ADP + 6-Phospho-D-gluconate (R01737, EC 2.7.1.12). Catalysed by gluconokinase: gntK (SBO_3434).
  D-Gluconic acid <=> 2-Keto-D-gluconic acid. D-Gluconic acid + NADP+ <=> 2-Keto-D-gluconic acid + NADPH + H+ (R01739, EC 1.1.1.215). Catalysed by glyoxylate/hydroxypyruvate/2-ketogluconate reductase: yiaE (SBO_3555).
  D-Ribose <=> D-Ribose 5-phosphate. ATP + D-Ribose <=> ADP + D-Ribose 5-phosphate (R01051, EC 2.7.1.15). Catalysed by ribokinase: rbsK (SBO_3766).
  alpha-D-Ribose 1-phosphate <=> D-Ribose 5-phosphate (R01057, EC 5.4.2.2, 5.4.2.7). Catalysed by phosphoglucomutase: pgm (SBO_0550); phosphopentomutase: deoB (SBO_4445), yhfW (SBO_3367).
  2-Deoxy-D-ribose 1-phosphate <=> 2-Deoxy-D-ribose 5-phosphate (R02749, EC 5.4.2.7). Catalysed by phosphopentomutase: deoB, yhfW.
  2-Deoxy-D-ribose 5-phosphate <=> D-Glyceraldehyde 3-phosphate. 2-Deoxy-D-ribose 5-phosphate <=> D-Glyceraldehyde 3-phosphate + Acetaldehyde (R01066, EC 4.1.2.4). Catalysed by deoxyribose-phosphate aldolase: deoC (SBO_4443).
  Deoxyribose <=> 2-Deoxy-D-ribose 5-phosphate. 2-Deoxy-D-ribose 5-phosphate + ADP <=> Deoxyribose + ATP (R02750, EC 2.7.1.15). Catalysed by ribokinase: rbsK.
  D-Glucose => D-Glucono-1,5-lactone. D-Glucose + Ubiquinone <=> D-Glucono-1,5-lactone + Ubiquinol (R06620, EC 1.1.5.2). Catalysed by quinoprotein glucose dehydrogenase: gcd (SBO_0113).
  D-Ribose 1,5-bisphosphate => 5-Phospho-alpha-D-ribose 1-diphosphate. D-Ribose 1,5-bisphosphate + ATP <=> 5-Phospho-alpha-D-ribose 1-diphosphate + ADP (R06836, EC 2.7.4.23). Catalysed by ribose 1,5-bisphosphokinase: phnN (SBO_4120).

[Modules complete in this genome]
  Glucuronate degradation, glucuronate => pyruvate + glyceraldehyde-3P (M00061)
  Pentose phosphate pathway (Pentose phosphate cycle) (M00004)
  PRPP biosynthesis, ribose-5P => PRPP (M00005)
  Pentose phosphate pathway, oxidative phase, glucose-6P => ribulose-5P (M00006)
  Pentose phosphate pathway, non-oxidative phase, fructose-6P => ribose-5P (M00007)
  Entner-Doudoroff pathway, glucose-6P => glyceraldehyde-3P + pyruvate (M00008)
